Lysine biosynthesis in an organism or community that the file does not name
Subsystem of Automatically generated from KEGG database (eljungqvist/eciGEL), a genome-scale metabolic model of an organism or community that the file does not name. It holds 19 reactions and 17 genes.

- H2O + Acetyl-CoA + 2-Oxoglutarate => CoA + H+ + (R)-2-Hydroxybutane-1,2,4-tricarboxylate in the cytosol. acetyl-CoA:2-oxoglutarate C-acetyltransferase (thioester-hydrolysing, carboxymethyl forming) (EC 2.3.3.14), encoded by IB49_05170. Included by getKEGGModelForOrganism (using HMMs)
- ATP + L-Aspartate <=> ADP + 4-Phospho-L-aspartate in the cytosol. ATP:L-aspartate 4-phosphotransferase (EC 2.7.2.4), encoded by IB49_16615 or IB49_08370. Included by getKEGGModelForOrganism (using HMMs)
- NADP+ + Orthophosphate + L-Aspartate 4-semialdehyde <=> NADPH + H+ + 4-Phospho-L-aspartate in the cytosol. L-Aspartate-4-semialdehyde:NADP+ oxidoreductase (phosphorylating) (EC 1.2.1.11), encoded by IB49_16610. Included by getKEGGModelForOrganism (using HMMs)
- NADP+ + L-Homoserine <=> NADPH + H+ + L-Aspartate 4-semialdehyde in the cytosol. L-homoserine:NADP+ oxidoreductase (EC 1.1.1.3), encoded by IB49_08370. Included by getKEGGModelForOrganism (using HMMs)
- Pyruvate + L-Aspartate 4-semialdehyde => H2O + H+ + (2S,4S)-4-Hydroxy-2,3,4,5-tetrahydrodipicolinate in the cytosol. L-aspartate-4-semialdehyde hydro-lyase [adding pyruvate and cyclizing; (2S,4S)-4-hydroxy-2,3,4,5-tetrahydrodipicolinate-forming] (EC 4.3.3.7), encoded by IB49_16620. Included by getKEGGModelForOrganism (using HMMs)
- H2O + NADP+ + 2,3,4,5-Tetrahydrodipicolinate <=> NADPH + H+ + (2S,4S)-4-Hydroxy-2,3,4,5-tetrahydrodipicolinate in the cytosol. 2,3,4,5-tetrahydrodipicolinate:NADP+ 4-oxidoreductase (EC 1.17.1.8), encoded by IB49_02690. Included by getKEGGModelForOrganism (using HMMs)
- NAD+ + Homoisocitrate <=> NADH + CO2 + 2-Oxoadipate in the cytosol. (1R,2S)-1-hydroxybutane-1,2,4-tricarboxylate:NAD+ oxidoreductase (decarboxylating); (EC 1.1.1.87, 1.1.1.286), encoded by IB49_05165. Included by getKEGGModelForOrganism (using HMMs)
- 2-Oxoglutarate + L-2-Aminoadipate <=> L-Glutamate + 2-Oxoadipate in the cytosol. L-2-aminoadipate:2-oxoglutarate aminotransferase (EC 2.6.1.39), encoded by IB49_13970. Included by getKEGGModelForOrganism (using HMMs)
- 2-Oxoglutarate + N6-Acetyl-LL-2,6-diaminoheptanedioate <=> L-Glutamate + N-Acetyl-L-2-amino-6-oxopimelate in the cytosol. Acetyl-L,L-diaminopimelate aminotransferase (EC 2.6.1.-), encoded by IB49_06635. Included by getKEGGModelForOrganism (using HMMs)
- 2-Oxoglutarate + N-Succinyl-LL-2,6-diaminoheptanedioate <=> L-Glutamate + N-Succinyl-2-L-amino-6-oxoheptanedioate in the cytosol. N-Succinyl-L-2,6-diaminoheptanedioate:2-oxoglutarate amino-transferase (EC 2.6.1.17), encoded by IB49_06635 or IB49_11235. Included by getKEGGModelForOrganism (using HMMs)
- H2O + Acetyl-CoA + 2,3,4,5-Tetrahydrodipicolinate <=> CoA + N-Acetyl-L-2-amino-6-oxopimelate in the cytosol. Acetyl-CoA:L-2,3,4,5-tetrahydrodipicolinate N2-acetyltransferase (EC 2.3.1.89, 2.3.1.-), encoded by IB49_15520. Included by getKEGGModelForOrganism (using HMMs)
- H2O + N6-Acetyl-LL-2,6-diaminoheptanedioate <=> Acetate + LL-2,6-Diaminoheptanedioate in the cytosol. N6-Acetyl-LL-2,6-diaminoheptanedioate amidohydrolase (EC 3.5.1.47), encoded by IB49_15525. Included by getKEGGModelForOrganism (using HMMs)
- H2O + N-Succinyl-LL-2,6-diaminoheptanedioate <=> Succinate + LL-2,6-Diaminoheptanedioate in the cytosol. N-Succinyl-LL-2,6-diaminoheptanedioate amidohydrolase (EC 3.5.1.18), encoded by IB49_06015. Included by getKEGGModelForOrganism (using HMMs)
- LL-2,6-Diaminoheptanedioate <=> meso-2,6-Diaminoheptanedioate in the cytosol. LL-2,6-Diaminoheptanedioate 2-epimerase (EC 5.1.1.7), encoded by IB49_06885. Included by getKEGGModelForOrganism (using HMMs)
- H+ + meso-2,6-Diaminoheptanedioate <=> CO2 + L-Lysine in the cytosol. meso-2,6-diaminoheptanedioate carboxy-lyase (L-lysine-forming) (EC 4.1.1.20), encoded by IB49_03300. Included by getKEGGModelForOrganism (using HMMs)
- ATP + meso-2,6-Diaminoheptanedioate + UDP-N-acetylmuramoyl-L-alanyl-D-glutamate => ADP + Orthophosphate + H+ + UDP-N-acetylmuramoyl-L-alanyl-gamma-D-glutamyl-meso-2,6-diaminopimelate in the cytosol. UDP-N-acetylmuramoyl-L-alanyl-D-glutamate:(L)-meso-2,6-diaminoheptanedioate gamma-ligase (ADP-forming); (EC 6.3.2.13), encoded by IB49_15845. Included by getKEGGModelForOrganism (using HMMs)
- ATP + D-Alanyl-D-alanine + UDP-N-acetylmuramoyl-L-alanyl-gamma-D-glutamyl-meso-2,6-diaminopimelate => ADP + Orthophosphate + H+ + UDP-N-acetylmuramoyl-L-alanyl-D-glutamyl-6-carboxy-L-lysyl-D-alanyl-D-alanine in the cytosol. UDP-N-acetylmuramoyl-L-alanyl-D-glutamyl-meso-2,6-diaminoheptanedioate:D-alanyl-D-alanine ligase(ADP-forming) (EC 6.3.2.10), encoded by IB49_15845. Included by getKEGGModelForOrganism (using HMMs)
- 2-Oxoglutarate + LL-2,6-Diaminoheptanedioate => H2O + L-Glutamate + H+ + 2,3,4,5-Tetrahydrodipicolinate in the cytosol. LL-2,6-diaminoheptanedioate:2-oxoglutarate aminotransferase (EC 2.6.1.83), encoded by IB49_15040. Included by getKEGGModelForOrganism (using HMMs)
- H2O + Succinyl-CoA + 2,3,4,5-Tetrahydrodipicolinate => CoA + N-Succinyl-2-L-amino-6-oxoheptanedioate in the cytosol. Succinyl-CoA:2,3,4,5-tetrahydropyridine-2,6-dicarboxylate, encoded by IB49_15520.

Genes: IB49_05170, IB49_03300, IB49_16615, IB49_08370, IB49_05165, IB49_13970, IB49_16610, IB49_15525, IB49_06015, IB49_06885, IB49_15845, IB49_02690, IB49_15520, IB49_06635, IB49_11235, IB49_15040, IB49_16620